One subsystem of AGORA2 Escherichia coli 88 1467, a genome-scale metabolic model of Escherichia coli 88 1467, version 2.01: 5 reactions and 6 genes.

reaction | equation | compartment | EC | gene rule | PMID
Dimethylallyltranstransferase | Dimethylallyl diphosphate + Isopentenyl diphosphate => Geranyl diphosphate + Diphosphate | cytosol | 2.5.1.1 | unknown genes and (BD99_RS21675 or WP_000347215.1) and (WP_001047341.1 or BD99_RS06010) | -
Geranyltranstransferase | Geranyl diphosphate + Isopentenyl diphosphate => Farnesyl diphosphate + Diphosphate | cytosol | 2.5.1.10 | ((BD99_RS21675 or WP_000347215.1) and (BD99_RS06010 or WP_001047341.1) and unknown genes or (BD99_RS21675 or WP_000347215.1) | -
Farnesyltranstransferase | Farnesyl diphosphate + Isopentenyl diphosphate => 2-trans,6-trans,10-trans-geranylgeranyl diphosphate(3-) + Diphosphate | cytosol | 2.5.1.29 | BD99_RS06010 or WP_001047341.1 | -
Farnesyltranstransferase (Trans, Trans, Cis-Geranylgeranyl Diphosphate-Generating) | Farnesyl diphosphate + Isopentenyl diphosphate => Diphosphate + trans,trans,cis-Geranylgeranyl diphosphate | cytosol | 2.5.1.- | BD99_RS23160 | -
Squalene epoxidase (nad[c]) | proton + Nicotinamide adenine dinucleotide - reduced + O2 + squalene => (S)-2,3-epoxysqualene + Water + Nicotinamide adenine dinucleotide | cytosol | - | WP_000649827.1 | -

Subsystem: Cholesterol metabolism